Vibrio cholerae O1 biovar eltor str. N16961 (ModelSEED/ProjectNotebooks): Streptomycin biosynthesis
Organism: Vibrio cholerae O1 biovar El Tor str. N16961
5 reactions and 3 genes.
The model file names no subsystems; reactions are grouped by the subsystem or pathway that their identifiers have in BiGG, VMH, KEGG or MetaCyc, so a group may be only a fragment of its pathway.

- Glucose-1-phosphate + TTP <=> PPi + dTDPglucose in the cytosol. dTTP:alpha-D-glucose-1-phosphate thymidylyltransferase (EC 2.7.7.24), encoded by GAP.
- dTDPglucose => dTDP-4-oxo-6-deoxy-D-glucose + H2O in the cytosol. dTDPglucose 4,6-hydro-lyase (EC 4.2.1.46), encoded by INITIAL.
- dTDP-4-oxo-6-deoxy-D-glucose <=> dTDP-4-oxo-L-rhamnose in the cytosol. dTDP-4-dehydro-6-deoxy-D-glucose 3,5-epimerase (EC 5.1.3.13), encoded by INITIAL.
- NADP + dTDP-rhamnose <=> dTDP-4-oxo-L-rhamnose + NADPH + H+ in the cytosol. dTDP-6-deoxy-L-mannose:NADP+ 4-oxidoreductase (EC 1.1.1.133), encoded by INITIAL.
- Inositol 3-phosphate + H2O => Phosphate + H+ + L-Inositol in the cytosol. 1D-myo-Inositol 3-phosphate phosphahydrolase (EC 3.1.3.25), encoded by peg_4123.